One subsystem of AGORA2 Enterococcus faecalis DAPTO 512, a genome-scale metabolic model of Enterococcus faecalis DAPTO 512, version 2.01: 171 reactions and 60 genes (part 1 of 2).

- 14-methyl-hexa-decanoyl-ACP + CoA ⇌ acyl carrier protein + fa12coa,Anteiso-C17:0 CoA Anteisoheptadecanoyl-CoA in the cytosol. 14-methyl-hexa-decanoyl-ACP[acyl-carrier-protein] transferase (EC 2.3.1.180), encoded by HMPREF9492_RS07845 or WP_002356280.1. MetaNetX MNXR53361.
- 2-methylbutanoyl-CoA(4-) + acyl carrier protein ⇌ 2-methylbutanoyl-ACP,2-methylbutyryl-ACP + CoA in the cytosol. 2-methylbutanoyl-CoA[acyl-carrier-protein] transferase (EC 2.3.1.180), encoded by HMPREF9492_RS07845 or WP_002356280.1. MetaNetX MNXR53357.
- 12-methyl-tetra-decanoyl-ACP + CoA ⇌ acyl carrier protein + fa4coa,Anteiso-C15:0 CoA Anteisopentadecanoyl-CoA in the cytosol. 12-methyl-tetra-decanoyl-ACP[acyl-carrier-protein] transferase (EC 2.3.1.180), encoded by HMPREF9492_RS07845 or WP_002356280.1. MetaNetX MNXR53360.
- acyl carrier protein + isobutyryl-CoA(4-) ⇌ 2-methylpropionyl-ACP,isobutyryl-ACP + CoA in the cytosol. 2-methylpropionyl-CoA[acyl-carrier-protein] transferase (EC 2.3.1.180), encoded by WP_002356280.1 or HMPREF9492_RS07845. MetaNetX MNXR53359.
- 14-methyl-pentadecanoyl-ACP + CoA ⇌ acyl carrier protein + fa6coa,Iso-C16:0 CoA Isohexadecanoyl-CoA in the cytosol. 14-methyl-pentadecanoyl-ACP[acyl-carrier-protein] transferase (EC 2.3.1.180), encoded by WP_002356280.1 or HMPREF9492_RS07845. MetaNetX MNXR53365.
- 15-methyl-hexa-decanoyl-ACP + CoA ⇌ acyl carrier protein + fa11coa, Iso-C17:0 CoA Isoheptadecanoyl-CoA in the cytosol. 15-methyl-hexa-decanoyl-ACP[acyl-carrier-protein] transferase (EC 2.3.1.180), encoded by HMPREF9492_RS07845 or WP_002356280.1. MetaNetX MNXR53363.
- 13-methyl-tetra-decanoyl-ACP + CoA ⇌ acyl carrier protein + fa3coa,Iso-C15:0 CoA Isopentadecanoyl-CoA in the cytosol. 13-methyl-tetra-decanoyl-ACP[acyl-carrier-protein] transferase (EC 2.3.1.180), encoded by WP_002356280.1 or HMPREF9492_RS07845. MetaNetX MNXR53362.
- 12-methyl-tridecanoyl-ACP + CoA ⇌ acyl carrier protein + fa1coa,Iso-C14:0 CoA Isotetradecanoyl-CoA in the cytosol. 12-methyl-tridecanoyl-ACP[acyl-carrier-protein] transferase (EC 2.3.1.180), encoded by HMPREF9492_RS07845 or WP_002356280.1. MetaNetX MNXR53364.
- acyl carrier protein + Isovaleryl-CoA ⇌ 3-methylbutanoyl-ACP,isovaleryl-ACP + CoA in the cytosol. 3-methylbutanoyl-CoA[acyl-carrier-protein] transferase (EC 2.3.1.180), encoded by HMPREF9492_RS07845 or WP_002356280.1. MetaNetX MNXR53358.
- CoA + Palmitoyl-ACP (n-C16:0ACP) ⇌ acyl carrier protein + Palmitoyl-CoA (n-C16:0CoA) in the cytosol. hexadecanoyl-ACP[acyl-carrier-protein] transferase (EC 2.3.1.180), encoded by HMPREF9492_RS07845 or WP_002356280.1. MetaNetX MNXR78083.
- CoA + Octadecanoyl-ACP (n-C18:0ACP) ⇌ acyl carrier protein + Stearoyl-CoA (n-C18:0CoA) in the cytosol. stearyl-ACP[acyl-carrier-protein] transferase (EC 2.3.1.180), encoded by HMPREF9492_RS07845 or WP_002356280.1. MetaNetX MNXR53368.
- CoA + Myristoyl-ACP (n-C14:0ACP) ⇌ acyl carrier protein + Tetradecanoyl-CoA (n-C14:0CoA) in the cytosol. tetradecanoyl-ACP[acyl-carrier-protein] transferase (EC 2.3.1.180), encoded by HMPREF9492_RS07845 or WP_002356280.1. MetaNetX MNXR53366.
- 1-tetradecanoyl-sn-glycerol 3-phosphate + Tetradecanoyl-CoA (n-C14:0CoA) → CoA + 1,2-ditetradecanoyl-sn-glycerol 3-phosphate in the cytosol. myristoyl-1-acylglycerol-3-phosphate O-acyltransferase (EC 2.3.1.51), encoded by HMPREF9492_RS07100 or WP_002356461.1. MetaNetX MNXR94333.
- CTP + H+ + 1,2-ditetradecanoyl-sn-glycerol 3-phosphate → CDP-1,2-ditetradecanoylglycerol + Diphosphate in the cytosol. CDP-diacylglycerol synthetase (n-C14:0) (EC 2.7.7.41), encoded by HMPREF9492_RS14270 or WP_002359680.1. MetaNetX MNXR82152.
- CDP-1,2-ditetradecanoylglycerol + Glycerol 3-phosphate → CMP + H+ + Phosphatidylglycerophosphate (ditetradecanoyl, n-C14:0) in the cytosol. Phosphatidylglycerol synthase (n-C14:0) (EC 2.7.8.5), encoded by WP_002365382.1 or HMPREF9492_RS08420. MetaNetX MNXR69693.
- H2O + Phosphatidylglycerophosphate (ditetradecanoyl, n-C14:0) → Phosphatidylglycerol (ditetradecanoyl, n-C14:0) + phosphate in the cytosol. phosphatidylglycerol phosphate phosphatase (n-C14:0) (EC 3.1.3.27), encoded by WP_002355457.1. MetaNetX MNXR94243.
- 2 Phosphatidylglycerol (ditetradecanoyl, n-C14:0) ⇌ cardiolipin (tetratetradecanoyl, n-C14:0) + Glycerol in the cytosol. myristoyl-cardiolipin synthase (EC 2.7.8.-), encoded by HMPREF9492_RS12885 or HMPREF9492_RS04935. MetaNetX MNXR94338.
- 2 Phosphatidylglycerol (dihexadecanoyl, n-C16:0) ⇌ cardiolipin (tetrahexadecanoyl, n-C16:0) + Glycerol in the cytosol. palmitoyl-cardiolipin synthase (EC 2.7.8.-), encoded by HMPREF9492_RS04935 or HMPREF9492_RS12885. MetaNetX MNXR80553.
- 2 Phosphatidylglycerol (dioctadecanoyl, n-C18:0) ⇌ cardiolipin (tetraoctadecanoyl, n-C18:0) + Glycerol in the cytosol. stearoyl-cardiolipin synthase (EC 2.7.8.-), encoded by HMPREF9492_RS04935 or HMPREF9492_RS12885. MetaNetX MNXR80555.
- 2 Phosphatidylglycerol (12-methyl-tetradecanoyl, anteiso-C15) ⇌ cardiolipin (12-methyl-tetradecanoyl, anteiso-C15) + Glycerol in the cytosol. anteisopentadecanoyl-cardiolipin synthase (EC 2.7.8.-), encoded by HMPREF9492_RS04935 or HMPREF9492_RS12885. MetaNetX MNXR80560.
- 2 Phosphatidylglycerol (14-methyl-hexadecanoyl, anteiso-C17) ⇌ cardiolipin (14-methyl-hexadecanoyl, anteiso-C17) + Glycerol in the cytosol. anteisoheptadecanoyl-cardiolipin synthase (EC 2.7.8.-), encoded by HMPREF9492_RS12885 or HMPREF9492_RS04935. MetaNetX MNXR80557.
- 2 Phosphatidylglycerol (12-methyltridecanoyl, iso-C14) ⇌ cardiolipin (12-methyl-tridecanoyl, iso-C14) + Glycerol in the cytosol. isotetradecanoyl-cardiolipin synthase (EC 2.7.8.-), encoded by HMPREF9492_RS12885 or HMPREF9492_RS04935. MetaNetX MNXR80558.
- 2 Phosphatidylglycerol (13-methyltetradecanoyl, iso-C15) ⇌ cardiolipin (13-methyl-tetradecanoyl, iso-C15) + Glycerol in the cytosol. isopentadecanoyl-cardiolipin synthase (EC 2.7.8.-), encoded by HMPREF9492_RS04935 or HMPREF9492_RS12885. MetaNetX MNXR80559.
- 2 Phosphatidylglycerol (14-methylpentadecanoyl, iso-C16) ⇌ cardiolipin (14-methyl-pentadecanoyl, iso-C16) + Glycerol in the cytosol. isohexadecanoyl-cardiolipin synthase (EC 2.7.8.-), encoded by HMPREF9492_RS12885 or HMPREF9492_RS04935. MetaNetX MNXR80561.
- 2 Phosphatidylglycerol (15-methyl-hexadecanoyl, iso-C17) ⇌ cardiolipin (15-methyl-hexadecanoyl, iso-C17) + Glycerol in the cytosol. isoheptadecanoyl-cardiolipin synthase (EC 2.7.8.-), encoded by HMPREF9492_RS12885 or HMPREF9492_RS04935. MetaNetX MNXR80556.
- Glycerol + NAD+ → glycerone + H+ + NADH in the cytosol. Glycerol dehydrogenase (EC 1.1.1.6), encoded by (HMPREF9492_RS11635 or HMPREF9492_RS08450 or WP_002368149.1 or WP_002363858.1 or HMPREF9492_RS10110) or (HMPREF9492_RS11635 or WP_002368149.1 or HMPREF9492_RS08450 or HMPREF9492_RS10110 or WP_002363858.1). MetaNetX MNXR69172.
- ATP + Glycerol → ADP + Glycerol 3-phosphate + H+ in the cytosol. Glycerol Kinase (EC 2.7.1.30), encoded by WP_002357138.1 or HMPREF9492_RS16635. Rhea 21647; KEGG R00847; MetaNetX MNXR100348.
- Dodecanoyl-ACP (n-C12:0ACP) + Glycerol 3-phosphate → 1-acyl-sn-glycerol 3-phosphate(2-) + acyl carrier protein in the cytosol. glycerol-3-phosphate acyltransferase (C12:0) (EC 2.3.1.15), encoded by WP_002360243.1 or (HMPREF9492_RS13045 and HMPREF9492_RS08585). MetaNetX MNXR55513.
- 1-acyl-sn-glycerol 3-phosphate(2-) + Dodecanoyl-ACP (n-C12:0ACP) → acyl carrier protein + 1,2-didodecanoyl-sn-glycerol 3-phosphate in the cytosol. 1-tetradecanoyl-sn-glycerol 3-phosphate O-acyltransferase (n-C12:0) (EC 2.3.1.51), encoded by WP_002356461.1 or HMPREF9492_RS07100. MetaNetX MNXR68311.
- CTP + H+ + 1,2-didodecanoyl-sn-glycerol 3-phosphate → CDP-1,2-didodecanoylglycerol + Diphosphate in the cytosol. CDP-diacylglycerol synthetase (n-C12:0) (EC 2.7.7.41), encoded by WP_002359680.1 or HMPREF9492_RS14270. MetaNetX MNXR68647.
- CDP-1,2-didodecanoylglycerol + Glycerol 3-phosphate → CMP + H+ + Phosphatidylglycerophosphate (didodecanoyl, n-C12:0) in the cytosol. Phosphatidylglycerol synthase (n-C12:0) (EC 2.7.8.5), encoded by HMPREF9492_RS08420 or WP_002365382.1. MetaNetX MNXR69692.
- H2O + Phosphatidylglycerophosphate (didodecanoyl, n-C12:0) → Phosphatidylglycerol (didodecanoyl, n-C12:0) + phosphate in the cytosol. phosphatidylglycerol phosphate phosphatase (n-C14:0) (EC 3.1.3.27), encoded by WP_002355457.1. MetaNetX MNXR69680.
- 1-acyl-sn-glycerol 3-phosphate(2-) + H2O → laurate + Glycerol 3-phosphate + H+ in the cytosol. Lysophospholipase L1 (2-acylglycerophosphotidate, n-C12:0) (EC 3.1.1.5), encoded by HMPREF9492_RS18210. MetaNetX MNXR3269.
- Glycerol 3-phosphate + Myristoyl-ACP (n-C14:0ACP) → 1-tetradecanoyl-sn-glycerol 3-phosphate + acyl carrier protein in the cytosol. glycerol-3-phosphate acyltransferase (C14:0) (EC 2.3.1.15), encoded by WP_002360243.1 or (HMPREF9492_RS08585 and HMPREF9492_RS13045). MetaNetX MNXR69065.
- 1-tetradecanoyl-sn-glycerol 3-phosphate + Myristoyl-ACP (n-C14:0ACP) → acyl carrier protein + 1,2-ditetradecanoyl-sn-glycerol 3-phosphate in the cytosol. 1-tetradecanoyl-sn-glycerol 3-phosphate O-acyltransferase (n-C14:0) (EC 2.3.1.51), encoded by HMPREF9492_RS07100 or WP_002356461.1. MetaNetX MNXR81582.
- 1-tetradecanoyl-sn-glycerol 3-phosphate + H2O → Glycerol 3-phosphate + H+ + tetradecanoate (n-C14:0) in the cytosol. Lysophospholipase L1 (2-acylglycerophosphotidate, n-C14:0) (EC 3.1.1.5), encoded by HMPREF9492_RS18210. MetaNetX MNXR3270.
- Glycerol 3-phosphate + cis-tetradec-7-enoyl-[acyl-carrier protein] (n-C14:1) → 1-tetradec-7-enoyl-sn-glycerol 3-phosphate + acyl carrier protein in the cytosol. glycerol-3-phosphate acyltransferase (C14:1) (EC 2.3.1.15), encoded by WP_002360243.1 or (HMPREF9492_RS08585 and HMPREF9492_RS13045). MetaNetX MNXR69066.
- 1-tetradec-7-enoyl-sn-glycerol 3-phosphate + cis-tetradec-7-enoyl-[acyl-carrier protein] (n-C14:1) → acyl carrier protein + 1,2-ditetradec-7-enoyl-sn-glycerol 3-phosphate in the cytosol. 1-tetradec-7-enoyl-sn-glycerol 3-phosphate O-acyltransferase (n-C14:1) (EC 2.3.1.51), encoded by WP_002356461.1 or HMPREF9492_RS07100. MetaNetX MNXR68313.
- CTP + H+ + 1,2-ditetradec-7-enoyl-sn-glycerol 3-phosphate → CDP-1,2-ditetradec-7-enoylglycerol + Diphosphate in the cytosol. CDP-diacylglycerol synthetase (n-C14:1) (EC 2.7.7.41), encoded by HMPREF9492_RS14270 or WP_002359680.1. MetaNetX MNXR68649.
- CDP-1,2-ditetradec-7-enoylglycerol + Glycerol 3-phosphate → CMP + H+ + Phosphatidylglycerophosphate (ditetradec-7-enoyl, n-C14:1) in the cytosol. Phosphatidylglycerol synthase (n-C14:1) (EC 2.7.8.5), encoded by HMPREF9492_RS08420 or WP_002365382.1. MetaNetX MNXR69694.
- H2O + Phosphatidylglycerophosphate (ditetradec-7-enoyl, n-C14:1) → Phosphatidylglycerol (ditetradec-7-enoyl, n-C14:1) + phosphate in the cytosol. phosphatidylglycerol phosphate phosphatase (n-C14:1) (EC 3.1.3.27), encoded by WP_002355457.1. MetaNetX MNXR94244.
- 1-tetradec-7-enoyl-sn-glycerol 3-phosphate + H2O → Glycerol 3-phosphate + H+ + tetradecenoate (n-C14:1) in the cytosol. Lysophospholipase L1 (2-acylglycerophosphotidate, n-C14:1) (EC 3.1.1.5), encoded by HMPREF9492_RS18210. MetaNetX MNXR69333.
- Glycerol 3-phosphate + Palmitoyl-ACP (n-C16:0ACP) → 1-hexadecanoyl-sn-glycerol 3-phosphate + acyl carrier protein in the cytosol. glycerol-3-phosphate acyltransferase (C16:0) (EC 2.3.1.15), encoded by WP_002360243.1 or (HMPREF9492_RS08585 and HMPREF9492_RS13045). MetaNetX MNXR69067.
- 1-hexadecanoyl-sn-glycerol 3-phosphate + Palmitoyl-CoA (n-C16:0CoA) → CoA + 1,2-dihexadecanoyl-sn-glycerol 3-phosphate in the cytosol. palmitoyl-1-acylglycerol-3-phosphate O-acyltransferase (EC 2.3.1.51), encoded by WP_002356461.1 or HMPREF9492_RS07100. MetaNetX MNXR94332.
- CTP + H+ + 1,2-dihexadecanoyl-sn-glycerol 3-phosphate → CDP-1,2-dihexadecanoylglycerol + Diphosphate in the cytosol. CDP-diacylglycerol synthetase (n-C16:0) (EC 2.7.7.41), encoded by WP_002359680.1 or HMPREF9492_RS14270. MetaNetX MNXR82153.
- CDP-1,2-dihexadecanoylglycerol + Glycerol 3-phosphate → CMP + H+ + Phosphatidylglycerophosphate (dihexadecanoyl, n-C16:0) in the cytosol. Phosphatidylglycerol synthase (n-C16:0) (EC 2.7.8.5), encoded by HMPREF9492_RS08420 or WP_002365382.1. MetaNetX MNXR69695.
- H2O + Phosphatidylglycerophosphate (dihexadecanoyl, n-C16:0) → Phosphatidylglycerol (dihexadecanoyl, n-C16:0) + phosphate in the cytosol. phosphatidylglycerol phosphate phosphatase (n-C16:0) (EC 3.1.3.27), encoded by WP_002355457.1. MetaNetX MNXR69683.
- 1-hexadecanoyl-sn-glycerol 3-phosphate + Palmitoyl-ACP (n-C16:0ACP) → acyl carrier protein + 1,2-dihexadecanoyl-sn-glycerol 3-phosphate in the cytosol. 1-hexadecanoyl-sn-glycerol 3-phosphate O-acyltransferase (n-C16:0) (EC 2.3.1.51), encoded by WP_002356461.1 or HMPREF9492_RS07100. MetaNetX MNXR81583.
- 1-hexadecanoyl-sn-glycerol 3-phosphate + H2O → Glycerol 3-phosphate + H+ + Hexadecanoate (n-C16:0) in the cytosol. Lysophospholipase L1 (2-acylglycerophosphotidate, n-C16:0) (EC 3.1.1.5), encoded by HMPREF9492_RS18210. MetaNetX MNXR69334.
- Glycerol 3-phosphate + cis-hexadec-9-enoyl-[acyl-carrier protein] (n-C16:1) → 1-hexadec-9-enoyl-sn-glycerol 3-phosphate + acyl carrier protein in the cytosol. glycerol-3-phosphate acyltransferase (C16:1) (EC 2.3.1.15), encoded by WP_002360243.1 or (HMPREF9492_RS13045 and HMPREF9492_RS08585). MetaNetX MNXR82925.
- 1-hexadec-9-enoyl-sn-glycerol 3-phosphate + cis-hexadec-9-enoyl-[acyl-carrier protein] (n-C16:1) → acyl carrier protein + 1,2-dihexadec-9-enoyl-sn-glycerol 3-phosphate in the cytosol. 1-hexadec-7-enoyl-sn-glycerol 3-phosphate O-acyltransferase (n-C16:1) (EC 2.3.1.51), encoded by HMPREF9492_RS07100 or WP_002356461.1. MetaNetX MNXR81585.
- CTP + H+ + 1,2-dihexadec-9-enoyl-sn-glycerol 3-phosphate → CDP-1,2-dihexadec-9-enoylglycerol + Diphosphate in the cytosol. CDP-diacylglycerol synthetase (n-C16:1) (EC 2.7.7.41), encoded by HMPREF9492_RS14270 or WP_002359680.1. MetaNetX MNXR68652.
- CDP-1,2-dihexadec-9-enoylglycerol + Glycerol 3-phosphate → CMP + H+ + Phosphatidylglycerophosphate (dihexadec-9-enoyl, n-C16:1) in the cytosol. Phosphatidylglycerol synthase (n-C16:1) (EC 2.7.8.5), encoded by HMPREF9492_RS08420 or WP_002365382.1. MetaNetX MNXR69697.
- H2O + Phosphatidylglycerophosphate (dihexadec-9-enoyl, n-C16:1) → Phosphatidylglycerol (dihexadec-9-enoyl, n-C16:1) + phosphate in the cytosol. phosphatidylglycerol phosphate phosphatase (n-C16:1) (EC 3.1.3.27), encoded by WP_002355457.1. MetaNetX MNXR69685.
- 1-hexadec-9-enoyl-sn-glycerol 3-phosphate + H2O → Glycerol 3-phosphate + H+ + Hexadecenoate (n-C16:1) in the cytosol. Lysophospholipase L1 (2-acylglycerophosphotidate, n-C16:1) (EC 3.1.1.5), encoded by HMPREF9492_RS18210. MetaNetX MNXR80380.
- Glycerol 3-phosphate + Octadecanoyl-ACP (n-C18:0ACP) → 1-octadecanoyl-sn-glycerol 3-phosphate + acyl carrier protein in the cytosol. glycerol-3-phosphate acyltransferase (C18:0) (EC 2.3.1.15), encoded by WP_002360243.1 or (HMPREF9492_RS13045 and HMPREF9492_RS08585). MetaNetX MNXR82926.
- 1-octadecanoyl-sn-glycerol 3-phosphate + Stearoyl-CoA (n-C18:0CoA) → CoA + 1,2-dioctadecanoyl-sn-glycerol 3-phosphate in the cytosol. stearoyl-1-acylglycerol-3-phosphate O-acyltransferase (EC 2.3.1.51), encoded by HMPREF9492_RS07100 or WP_002356461.1. MetaNetX MNXR94334.
- CTP + H+ + 1,2-dioctadecanoyl-sn-glycerol 3-phosphate → CDP-1,2-dioctadecanoylglycerol + Diphosphate in the cytosol. CDP-diacylglycerol synthetase (n-C18:0) (EC 2.7.7.41), encoded by HMPREF9492_RS14270 or WP_002359680.1. MetaNetX MNXR82154.
- CDP-1,2-dioctadecanoylglycerol + Glycerol 3-phosphate → CMP + H+ + Phosphatidylglycerophosphate (dioctadecanoyl, n-C18:0) in the cytosol. Phosphatidylglycerol synthase (n-C18:0) (EC 2.7.8.5), encoded by HMPREF9492_RS08420 or WP_002365382.1. MetaNetX MNXR69698.
- H2O + Phosphatidylglycerophosphate (dioctadecanoyl, n-C18:0) → Phosphatidylglycerol (dioctadecanoyl, n-C18:0) + phosphate in the cytosol. phosphatidylglycerol phosphate phosphatase (n-C18:0) (EC 3.1.3.27), encoded by WP_002355457.1. MetaNetX MNXR69686.
- CDP-1,2-dioctadecanoylglycerol + L-serine → CMP + H+ + phosphatidylserine (dioctadecanoyl, n-C18:0) in the cytosol. Phosphatidylserine syntase (n-C18:0) (EC 2.7.8.8), no gene assigned. MetaNetX MNXR69817.
- H+ + phosphatidylserine (dioctadecanoyl, n-C18:0) → CO2 + phosphatidylethanolamine (dioctadecanoyl, n-C18:0) in the cytosol. Phosphatidylserine decarboxylase (n-C18:0) (EC 4.1.1.65), no gene assigned. MetaNetX MNXR69806.
- 1-octadecanoyl-sn-glycerol 3-phosphate + Octadecanoyl-ACP (n-C18:0ACP) → acyl carrier protein + 1,2-dioctadecanoyl-sn-glycerol 3-phosphate in the cytosol. 1-octadecanoyl-sn-glycerol 3-phosphate O-acyltransferase (n-C18:0) (EC 2.3.1.51), encoded by WP_002356461.1 or HMPREF9492_RS07100. MetaNetX MNXR81586.
- 1-octadecanoyl-sn-glycerol 3-phosphate + H2O → Glycerol 3-phosphate + H+ + octadecanoate (n-C18:0) in the cytosol. Lysophospholipase L1 (2-acylglycerophosphotidate, n-C18:0) (EC 3.1.1.5), encoded by HMPREF9492_RS18210. MetaNetX MNXR69336.
- Glycerol 3-phosphate + cis-octadec-11-enoyl-[acyl-carrier protein] (n-C18:1) → 1-octadec-11-enoyl-sn-glycerol 3-phosphate + acyl carrier protein in the cytosol. glycerol-3-phosphate acyltransferase (C18:1) (EC 2.3.1.15), encoded by WP_002360243.1 or (HMPREF9492_RS08585 and HMPREF9492_RS13045). MetaNetX MNXR82928.
- 1-octadec-11-enoyl-sn-glycerol 3-phosphate + cis-octadec-11-enoyl-[acyl-carrier protein] (n-C18:1) → acyl carrier protein + 1,2-dioctadec-11-enoyl-sn-glycerol 3-phosphate in the cytosol. 1-octadec-7-enoyl-sn-glycerol 3-phosphate O-acyltransferase (n-C18:1) (EC 2.3.1.51), encoded by HMPREF9492_RS07100 or WP_002356461.1. MetaNetX MNXR81588.
- CTP + H+ + 1,2-dioctadec-11-enoyl-sn-glycerol 3-phosphate → CDP-1,2-dioctadec-11-enoylglycerol + Diphosphate in the cytosol. CDP-diacylglycerol synthetase (n-C18:1) (EC 2.7.7.41), encoded by HMPREF9492_RS14270 or WP_002359680.1. MetaNetX MNXR68654.
- CDP-1,2-dioctadec-11-enoylglycerol + Glycerol 3-phosphate → CMP + H+ + Phosphatidylglycerophosphate (dioctadec-11-enoyl, n-C18:1) in the cytosol. Phosphatidylglycerol synthase (n-C18:1) (EC 2.7.8.5), encoded by WP_002365382.1 or HMPREF9492_RS08420. MetaNetX MNXR69699.
- H2O + Phosphatidylglycerophosphate (dioctadec-11-enoyl, n-C18:1) → Phosphatidylglycerol (dioctadec-11-enoyl, n-C18:1) + phosphate in the cytosol. phosphatidylglycerol phosphate phosphatase (n-C18:1) (EC 3.1.3.27), encoded by WP_002355457.1. MetaNetX MNXR69687.
- 1-octadec-11-enoyl-sn-glycerol 3-phosphate + H2O → Glycerol 3-phosphate + H+ + octadecenoate (n-C18:1) in the cytosol. Lysophospholipase L1 (2-acylglycerophosphotidate, n-C18:1) (EC 3.1.1.5), encoded by HMPREF9492_RS18210. MetaNetX MNXR69337.
- fa4coa,Anteiso-C15:0 CoA Anteisopentadecanoyl-CoA + Glycerol 3-phosphate + H+ → 1-anteisopentadecanoyl-sn-glycerol 3-phosphate (12-methyl-tetradecanoyl, anteiso-C15) + CoA in the cytosol. anteisopentadecanoyl-glycerol-3-phosphate O-acyltransferase (EC 2.3.1.15), encoded by WP_002360243.1 or (HMPREF9492_RS08585 and HMPREF9492_RS13045). MetaNetX MNXR28666.
- 1-anteisopentadecanoyl-sn-glycerol 3-phosphate (12-methyl-tetradecanoyl, anteiso-C15) + fa4coa,Anteiso-C15:0 CoA Anteisopentadecanoyl-CoA → CoA + H+ + 1,2-dianteisopentadecanoyl-sn-glycerol 3-phosphate (12-methyl-tetradecanoyl, anteiso-C15) in the cytosol. anteisopentadecanoyl-1-acylglycerol-3-phosphate O-acyltransferase (EC 2.3.1.51), encoded by HMPREF9492_RS07100 or WP_002356461.1. MetaNetX MNXR28675.
- CTP + H+ + 1,2-dianteisopentadecanoyl-sn-glycerol 3-phosphate (12-methyl-tetradecanoyl, anteiso-C15) → CDP-1,2-dianteisopentadecanoylglycerol (12-methyl-tetradecanoyl, anteiso-C15) + Diphosphate in the cytosol. anteisopentadecanoyl-phosphatidate cytidylyltransferase (EC 2.7.7.41), encoded by HMPREF9492_RS14270 or WP_002359680.1. MetaNetX MNXR80505.
- CDP-1,2-dianteisopentadecanoylglycerol (12-methyl-tetradecanoyl, anteiso-C15) + Glycerol 3-phosphate → CMP + H+ + Phosphatidylglycerophosphate (12-methyl-tetradecanoyl, anteiso-C15) in the cytosol. anteisopentadecanoyl-CDPdiacylglycerolsn-glycerol-3-phosphate 3-phosphatidyltransferase (EC 2.7.8.5), encoded by HMPREF9492_RS08420 or WP_002365382.1. MetaNetX MNXR28720.
- H2O + Phosphatidylglycerophosphate (12-methyl-tetradecanoyl, anteiso-C15) → Phosphatidylglycerol (12-methyl-tetradecanoyl, anteiso-C15) + phosphate in the cytosol. anteisopentadecanoyl-Phosphatidylglycerophosphate phosphohydrolase (EC 3.1.3.27), encoded by WP_002355457.1. MetaNetX MNXR28726.
- fa12coa,Anteiso-C17:0 CoA Anteisoheptadecanoyl-CoA + Glycerol 3-phosphate → 1-anteisoheptadecanoyl-sn-glycerol 3-phosphate (14-methyl-hexadecanoyl, anteiso-C17) + CoA in the cytosol. anteisoheptadecanoyl-glycerol-3-phosphate O-acyltransferase (EC 2.3.1.15), encoded by WP_002360243.1 or (HMPREF9492_RS13045 and HMPREF9492_RS08585). MetaNetX MNXR28663.
- 1-anteisoheptadecanoyl-sn-glycerol 3-phosphate (14-methyl-hexadecanoyl, anteiso-C17) + fa12coa,Anteiso-C17:0 CoA Anteisoheptadecanoyl-CoA → CoA + 1,2-dianteisoheptadecanoyl-sn-glycerol 3-phosphate (14-methyl-hexadecanoyl, anteiso-C17) in the cytosol. anteisoheptadecanoyl-1-acylglycerol-3-phosphate O-acyltransferase (EC 2.3.1.51), encoded by HMPREF9492_RS07100 or WP_002356461.1. MetaNetX MNXR28671.
- CTP + H+ + 1,2-dianteisoheptadecanoyl-sn-glycerol 3-phosphate (14-methyl-hexadecanoyl, anteiso-C17) → CDP-1,2-dianteisoheptadecanoylglycerol (14-methyl-hexadecanoyl, anteiso-C17) + Diphosphate in the cytosol. anteisoheptadecanoyl-phosphatidate cytidylyltransferase (EC 2.7.7.41), encoded by HMPREF9492_RS14270 or WP_002359680.1. MetaNetX MNXR80502.
- CDP-1,2-dianteisoheptadecanoylglycerol (14-methyl-hexadecanoyl, anteiso-C17) + Glycerol 3-phosphate → CMP + H+ + Phosphatidylglycerophosphate (14-methyl-hexadecanoyl, anteiso-C17) in the cytosol. anteisoheptadecanoyl-CDPdiacylglycerolsn-glycerol-3-phosphate 3-phosphatidyltransferase (EC 2.7.8.5), encoded by WP_002365382.1 or HMPREF9492_RS08420. MetaNetX MNXR28717.
- H2O + Phosphatidylglycerophosphate (14-methyl-hexadecanoyl, anteiso-C17) → Phosphatidylglycerol (14-methyl-hexadecanoyl, anteiso-C17) + phosphate in the cytosol. anteisoheptadecanoyl-Phosphatidylglycerophosphate phosphohydrolase (EC 3.1.3.27), encoded by WP_002355457.1. MetaNetX MNXR28723.
- CDP-1,2-dianteisoheptadecanoylglycerol (14-methyl-hexadecanoyl, anteiso-C17) + L-serine → CMP + H+ + Phosphatidylserine (14-methyl-hexadecanoyl, anteiso-C17) in the cytosol. anteisoheptadecanoyl-CDPdiacylglycerol-serine O-phosphatidyltransferase (EC 2.7.8.8), no gene assigned. MetaNetX MNXR28684.
- H+ + Phosphatidylserine (14-methyl-hexadecanoyl, anteiso-C17) → CO2 + Phosphatidylethanolamine (14-methyl-hexadecanoyl, anteiso-C17) in the cytosol. anteisoheptadecanoyl-phosphatidylserine decarboxylase (EC 4.1.1.65), no gene assigned. MetaNetX MNXR28690.
- Glycerol 3-phosphate + H+ + fa1coa,Iso-C14:0 CoA Isotetradecanoyl-CoA → 1-isotetradecanoyl-sn-glycerol 3-phosphate (12-methyl-tridecanoyl, iso-C14) + CoA in the cytosol. isotetradecanoyl-glycerol-3-phosphate O-acyltransferase (EC 2.3.1.15), encoded by WP_002360243.1 or (HMPREF9492_RS13045 and HMPREF9492_RS08585). MetaNetX MNXR28664.
- 1-isotetradecanoyl-sn-glycerol 3-phosphate (12-methyl-tridecanoyl, iso-C14) + fa1coa,Iso-C14:0 CoA Isotetradecanoyl-CoA → CoA + H+ + 1,2-diisotetradecanoyl-sn-glycerol 3-phosphate (12-methyl-tridecanoyl, iso-C14) in the cytosol. isotetradecanoyl-1-acylglycerol-3-phosphate O-acyltransferase (EC 2.3.1.51), encoded by HMPREF9492_RS07100 or WP_002356461.1. MetaNetX MNXR28673.
- CTP + H+ + 1,2-diisotetradecanoyl-sn-glycerol 3-phosphate (12-methyl-tridecanoyl, iso-C14) → CDP-1,2-diisotetradecanoylglycerol (12-methyl-tridecanoyl, iso-C14) + Diphosphate in the cytosol. isotetradecanoyl-phosphatidate cytidylyltransferase (EC 2.7.7.41), encoded by HMPREF9492_RS14270 or WP_002359680.1. MetaNetX MNXR80503.

Subsystem: Glycerophospholipid metabolism